Fatty Acid Degradation in Limosilactobacillus vaginalis DSM 5837 = ATCC 49540
Subsystem of Lactobacillus vaginalis DSM 5837 = ATCC 49540 (Tjmoutinho/Lactobacillus), a genome-scale metabolic model of Limosilactobacillus vaginalis DSM 5837 = ATCC 49540. It holds 3 reactions and 10 genes.
The model file names no subsystems; reactions are grouped by the subsystem or pathway that their identifiers have in BiGG, VMH, KEGG or MetaCyc, so a group may be only a fragment of its pathway.

- NAD + (S)-3-Hydroxybutyryl-CoA <-> NADH + H+ + Acetoacetyl-CoA in the cytosol. (S)-3-Hydroxybutanoyl-CoA:NAD+ oxidoreductase (EC 1.1.1.211, 1.1.1.35), encoded by (1423814_._6_._peg_._145 or 1423814_._6_._peg_._674 or 1423814_._6_._peg_._675) or (1423814_._6_._peg_._145 or 1423814_._6_._peg_._674 or 1423814_._6_._peg_._675).
- 2 Acetyl-CoA <-> CoA + Acetoacetyl-CoA in the cytosol. Acetyl-CoA:acetyl-CoA C-acetyltransferase (EC 2.3.1.9), encoded by 1423814_._6_._peg_._352 or 1423814_._6_._peg_._352.
- NAD + 1-Alcohol <-> NADH + H+ + RCHO in the cytosol. primary_alcohol:NAD+ oxidoreductase (EC 1.1.1.1, 1.1.1.71), encoded by 1423814_._6_._peg_._1105 or 1423814_._6_._peg_._243 or 1423814_._6_._peg_._540 or 1423814_._6_._peg_._686 or 1423814_._6_._peg_._751 or 1423814_._6_._peg_._881.

Genes: 1423814_._6_._peg_._145, 1423814_._6_._peg_._674, 1423814_._6_._peg_._675, 1423814_._6_._peg_._352, 1423814_._6_._peg_._1105, 1423814_._6_._peg_._243, 1423814_._6_._peg_._540, 1423814_._6_._peg_._686, 1423814_._6_._peg_._751, 1423814_._6_._peg_._881